# Cardiolipin Biosynthesis CL(22:5(7Z,10Z,13Z,16Z,19Z)/20:2(11Z,14Z)/18:1(9Z)/18:2(9Z,12Z)) (SMP0330651)

Organism: Mus musculus
Category: Metabolite Pathway / Metabolic

## Summary
Cardiolipin (CL) is an important component of the inner mitochondrial membrane where it constitutes about 20% of the total lipid composition. It is essential for the optimal function of numerous enzymes that are involved in mitochondrial energy metabolism (Wikipedia). Cardiolipin biosynthesis occurs mainly in the mitochondria, but there also exists an alternative synthesis route for CDP-diacylglycerol that takes place in the endoplasmic reticulum. This second route may supplement this pathway. All membrane-localized enzymes are coloured dark green in the image. First, dihydroxyacetone phosphate (or glycerone phosphate) from glycolysis is used by the cytosolic enzyme glycerol-3-phosphate dehydrogenase [NAD(+)] to synthesize sn-glycerol 3-phosphate. Second, the mitochondrial outer membrane enzyme glycerol-3-phosphate acyltransferase esterifies an acyl-group to the sn-1 position of sn-glycerol 3-phosphate to form 1-acyl-sn-glycerol 3-phosphate (lysophosphatidic acid or LPA). Third, the enzyme 1-acyl-sn-glycerol-3-phosphate acyltransferase converts LPA into phosphatidic acid (PA or 1,2-diacyl-sn-glycerol 3-phosphate) by esterifying an acyl-group to the sn-2 position of the glycerol backbone. PA is then transferred to the inner mitochondrial membrane to continue cardiolipin synthesis. Fourth, magnesium-dependent phosphatidate cytidylyltransferase catalyzes the conversion of PA into CDP-diacylglycerol. Fifth, CDP-diacylglycerol--glycerol-3-phosphate 3-phosphatidyltransferase synthesizes phosphatidylglycerophosphate (PGP). Sixth, phosphatidylglycerophosphatase and protein-tyrosine phosphatase dephosphorylates PGP to form phosphatidylglycerol (PG). Last, cardiolipin synthase catalyzes the synthesis of cardiolipin by transferring a phosphatidyl group from a second CDP-diacylglycerol to PG. It requires a divalent metal cation cofactor.

## References
PMID 3027100, PMID 3755721, PMID 3015943, PMID 1721057, PMID 16682971, PMID 16141072